Metabolic pathways - Svornostia abyssi (part 1 of 7)
KEGG pathway pbaj01100
Organism: Svornostia abyssi (Prokaryotes > Bacteria > Actinomycetota > Svornostia)
Genes are placed on KEGG's reference pathway by orthology. The organism may not use every step.
Class: Pathway map

beta-Oxidation (module M00087, complete in this genome)
1) Palmitoyl-CoA <=> trans-Hexadec-2-enoyl-CoA. Palmitoyl-CoA + FAD <=> trans-Hexadec-2-enoyl-CoA + FADH2 (R01279, EC 1.3.8.7, 1.3.8.8). Catalysed by acyl-CoA dehydrogenase: LRS13_01720, LRS13_01755, LRS13_14670, LRS13_22620, LRS13_23395, LRS13_24520; long-chain-acyl-CoA dehydrogenase: LRS13_04890, LRS13_08695.
2) trans-Hexadec-2-enoyl-CoA <=> (S)-3-Hydroxyhexadecanoyl-CoA. (S)-3-Hydroxyhexadecanoyl-CoA <=> trans-Hexadec-2-enoyl-CoA + H2O (R04738, EC 4.2.1.17). Catalysed by enoyl-CoA hydratase: LRS13_24330; 3-hydroxyacyl-CoA dehydrogenase / enoyl-CoA hydratase / 3-hydroxybutyryl-CoA epimerase: LRS13_00380, LRS13_03310.
3) (S)-3-Hydroxyhexadecanoyl-CoA <=> 3-Oxopalmitoyl-CoA. (S)-3-Hydroxyhexadecanoyl-CoA + NAD+ <=> 3-Oxopalmitoyl-CoA + NADH + H+ (R04737, EC 1.1.1.35). Catalysed by 3-hydroxyacyl-CoA dehydrogenase / enoyl-CoA hydratase / 3-hydroxybutyryl-CoA epimerase: LRS13_00380, LRS13_03310.
4) 3-Oxopalmitoyl-CoA <=> Tetradecanoyl-CoA + Acetyl-CoA. Tetradecanoyl-CoA + Acetyl-CoA <=> CoA + 3-Oxopalmitoyl-CoA (R03991, EC 2.3.1.16). Catalysed by acetyl-CoA acyltransferase: LRS13_06410.
5) Tetradecanoyl-CoA <=> trans-Tetradec-2-enoyl-CoA. Tetradecanoyl-CoA + FAD <=> trans-Tetradec-2-enoyl-CoA + FADH2 (R03990, EC 1.3.8.7, 1.3.8.8). Catalysed by acyl-CoA dehydrogenase: LRS13_01720, LRS13_01755, LRS13_14670, LRS13_22620, LRS13_23395, LRS13_24520; long-chain-acyl-CoA dehydrogenase: LRS13_04890, LRS13_08695.
6) trans-Tetradec-2-enoyl-CoA <=> (S)-3-Hydroxytetradecanoyl-CoA. (S)-3-Hydroxytetradecanoyl-CoA <=> trans-Tetradec-2-enoyl-CoA + H2O (R04740, EC 4.2.1.17). Catalysed by enoyl-CoA hydratase: LRS13_24330; 3-hydroxyacyl-CoA dehydrogenase / enoyl-CoA hydratase / 3-hydroxybutyryl-CoA epimerase: LRS13_00380, LRS13_03310.
7) (S)-3-Hydroxytetradecanoyl-CoA <=> 3-Oxotetradecanoyl-CoA. (S)-3-Hydroxytetradecanoyl-CoA + NAD+ <=> 3-Oxotetradecanoyl-CoA + NADH (R04739, EC 1.1.1.35). Catalysed by 3-hydroxyacyl-CoA dehydrogenase / enoyl-CoA hydratase / 3-hydroxybutyryl-CoA epimerase: LRS13_00380, LRS13_03310.
8) 3-Oxotetradecanoyl-CoA <=> Lauroyl-CoA + Acetyl-CoA. Lauroyl-CoA + Acetyl-CoA <=> CoA + 3-Oxotetradecanoyl-CoA (R03858, EC 2.3.1.16). Catalysed by acetyl-CoA acyltransferase: LRS13_06410.
9) Lauroyl-CoA <=> 2-trans-Dodecenoyl-CoA. Lauroyl-CoA + FAD <=> 2-trans-Dodecenoyl-CoA + FADH2 (R03857, EC 1.3.8.7, 1.3.8.8). Catalysed by acyl-CoA dehydrogenase: LRS13_01720, LRS13_01755, LRS13_14670, LRS13_22620, LRS13_23395, LRS13_24520; long-chain-acyl-CoA dehydrogenase: LRS13_04890, LRS13_08695.
10) 2-trans-Dodecenoyl-CoA <=> (S)-3-Hydroxydodecanoyl-CoA. (S)-3-Hydroxydodecanoyl-CoA <=> 2-trans-Dodecenoyl-CoA + H2O (R04170, EC 4.2.1.17). Catalysed by enoyl-CoA hydratase: LRS13_24330; 3-hydroxyacyl-CoA dehydrogenase / enoyl-CoA hydratase / 3-hydroxybutyryl-CoA epimerase: LRS13_00380, LRS13_03310.
11) (S)-3-Hydroxydodecanoyl-CoA <=> 3-Oxododecanoyl-CoA. (S)-3-Hydroxydodecanoyl-CoA + NAD+ <=> 3-Oxododecanoyl-CoA + NADH + H+ (R04741, EC 1.1.1.35). Catalysed by 3-hydroxyacyl-CoA dehydrogenase / enoyl-CoA hydratase / 3-hydroxybutyryl-CoA epimerase: LRS13_00380, LRS13_03310.
12) 3-Oxododecanoyl-CoA <=> Decanoyl-CoA + Acetyl-CoA. Decanoyl-CoA + Acetyl-CoA <=> CoA + 3-Oxododecanoyl-CoA (R04742, EC 2.3.1.16). Catalysed by acetyl-CoA acyltransferase: LRS13_06410.
13) Decanoyl-CoA <=> trans-Dec-2-enoyl-CoA. Decanoyl-CoA + FAD <=> trans-Dec-2-enoyl-CoA + FADH2 (R04754, EC 1.3.8.7, 1.3.8.8). Catalysed by acyl-CoA dehydrogenase: LRS13_01720, LRS13_01755, LRS13_14670, LRS13_22620, LRS13_23395, LRS13_24520; long-chain-acyl-CoA dehydrogenase: LRS13_04890, LRS13_08695.
14) trans-Dec-2-enoyl-CoA <=> (S)-Hydroxydecanoyl-CoA. (S)-Hydroxydecanoyl-CoA <=> trans-Dec-2-enoyl-CoA + H2O (R04744, EC 4.2.1.17). Catalysed by enoyl-CoA hydratase: LRS13_24330; 3-hydroxyacyl-CoA dehydrogenase / enoyl-CoA hydratase / 3-hydroxybutyryl-CoA epimerase: LRS13_00380, LRS13_03310.
15) (S)-Hydroxydecanoyl-CoA <=> 3-Oxodecanoyl-CoA. Reaction R04743. No gene is listed for this step.
16) 3-Oxodecanoyl-CoA <=> Octanoyl-CoA + Acetyl-CoA. Octanoyl-CoA + Acetyl-CoA <=> CoA + 3-Oxodecanoyl-CoA (R03778, EC 2.3.1.16). Catalysed by acetyl-CoA acyltransferase: LRS13_06410.
17) Octanoyl-CoA <=> trans-Oct-2-enoyl-CoA. Octanoyl-CoA + FAD <=> trans-Oct-2-enoyl-CoA + FADH2 (R03777, EC 1.3.8.7, 1.3.8.8). Catalysed by acyl-CoA dehydrogenase: LRS13_01720, LRS13_01755, LRS13_14670, LRS13_22620, LRS13_23395, LRS13_24520; long-chain-acyl-CoA dehydrogenase: LRS13_04890, LRS13_08695.
18) trans-Oct-2-enoyl-CoA <=> (S)-3-Hydroxyoctanoyl-CoA. (S)-3-Hydroxyoctanoyl-CoA <=> trans-Oct-2-enoyl-CoA + H2O (R04746, EC 4.2.1.17). Catalysed by enoyl-CoA hydratase: LRS13_24330; 3-hydroxyacyl-CoA dehydrogenase / enoyl-CoA hydratase / 3-hydroxybutyryl-CoA epimerase: LRS13_00380, LRS13_03310.
19) (S)-3-Hydroxyoctanoyl-CoA <=> 3-Oxooctanoyl-CoA. (S)-3-Hydroxyoctanoyl-CoA + NAD+ <=> 3-Oxooctanoyl-CoA + NADH + H+ (R04745, EC 1.1.1.35). Catalysed by 3-hydroxyacyl-CoA dehydrogenase / enoyl-CoA hydratase / 3-hydroxybutyryl-CoA epimerase: LRS13_00380, LRS13_03310.
20) 3-Oxooctanoyl-CoA <=> Hexanoyl-CoA + Acetyl-CoA. Hexanoyl-CoA + Acetyl-CoA <=> CoA + 3-Oxooctanoyl-CoA (R04747, EC 2.3.1.16). Catalysed by acetyl-CoA acyltransferase: LRS13_06410.
21) Hexanoyl-CoA <=> trans-Hex-2-enoyl-CoA. Hexanoyl-CoA + FAD <=> trans-Hex-2-enoyl-CoA + FADH2 (R04751, EC 1.3.8.7, 1.3.8.8). Catalysed by acyl-CoA dehydrogenase: LRS13_01720, LRS13_01755, LRS13_14670, LRS13_22620, LRS13_23395, LRS13_24520; long-chain-acyl-CoA dehydrogenase: LRS13_04890, LRS13_08695.
22) trans-Hex-2-enoyl-CoA <=> (S)-Hydroxyhexanoyl-CoA. (S)-Hydroxyhexanoyl-CoA <=> trans-Hex-2-enoyl-CoA + H2O (R04749, EC 4.2.1.17). Catalysed by enoyl-CoA hydratase: LRS13_24330; 3-hydroxyacyl-CoA dehydrogenase / enoyl-CoA hydratase / 3-hydroxybutyryl-CoA epimerase: LRS13_00380, LRS13_03310.
23) (S)-Hydroxyhexanoyl-CoA <=> 3-Oxohexanoyl-CoA. (S)-Hydroxyhexanoyl-CoA + NAD+ <=> 3-Oxohexanoyl-CoA + NADH + H+ (R04748, EC 1.1.1.35). Catalysed by 3-hydroxyacyl-CoA dehydrogenase / enoyl-CoA hydratase / 3-hydroxybutyryl-CoA epimerase: LRS13_00380, LRS13_03310.
24) 3-Oxohexanoyl-CoA <=> Butanoyl-CoA + Acetyl-CoA. Acetyl-CoA + Butanoyl-CoA <=> CoA + 3-Oxohexanoyl-CoA (R01177, EC 2.3.1.16, 2.3.1.9). Catalysed by acetyl-CoA C-acetyltransferase: LRS13_00385, LRS13_00480, LRS13_03305, LRS13_11250, LRS13_11750, LRS13_17920, LRS13_24490; acetyl-CoA acyltransferase: LRS13_06410.
25) Butanoyl-CoA <=> Crotonoyl-CoA. Butanoyl-CoA + FAD <=> FADH2 + Crotonoyl-CoA (R01175, EC 1.3.8.7). Catalysed by acyl-CoA dehydrogenase: LRS13_01720, LRS13_01755, LRS13_14670, LRS13_22620, LRS13_23395, LRS13_24520.
26) Crotonoyl-CoA <=> (S)-3-Hydroxybutanoyl-CoA. (S)-3-Hydroxybutanoyl-CoA <=> Crotonoyl-CoA + H2O (R03026, EC 4.2.1.17). Catalysed by enoyl-CoA hydratase: LRS13_24330; 3-hydroxyacyl-CoA dehydrogenase / enoyl-CoA hydratase / 3-hydroxybutyryl-CoA epimerase: LRS13_00380, LRS13_03310; enoyl-CoA hydratase / 3-hydroxyacyl-CoA dehydrogenase: LRS13_22595.
27) (S)-3-Hydroxybutanoyl-CoA <=> Acetoacetyl-CoA. (S)-3-Hydroxybutanoyl-CoA + NAD+ <=> Acetoacetyl-CoA + NADH + H+ (R01975, EC 1.1.1.35). Catalysed by 3-hydroxyacyl-CoA dehydrogenase / enoyl-CoA hydratase / 3-hydroxybutyryl-CoA epimerase: LRS13_00380, LRS13_03310; enoyl-CoA hydratase / 3-hydroxyacyl-CoA dehydrogenase: LRS13_22595.
28) Acetoacetyl-CoA <=> Acetyl-CoA. 2 Acetyl-CoA <=> CoA + Acetoacetyl-CoA (R00238, EC 2.3.1.16, 2.3.1.9). Catalysed by acetyl-CoA C-acetyltransferase: LRS13_00385, LRS13_00480, LRS13_03305, LRS13_11250, LRS13_11750, LRS13_17920, LRS13_24490; acetyl-CoA acyltransferase: LRS13_06410.

Pentose phosphate pathway (Pentose phosphate cycle) (module M00004, complete in this genome)
1) beta-D-Glucose 6-phosphate <=> D-Glucono-1,5-lactone 6-phosphate. beta-D-Glucose 6-phosphate + NADP+ <=> D-Glucono-1,5-lactone 6-phosphate + NADPH + H+ (R02736, EC 1.1.1.363, 1.1.1.49). Catalysed by glucose-6-phosphate 1-dehydrogenase: zwf (LRS13_05005), zwf (LRS13_11355). Alternatively: beta-D-Glucose 6-phosphate + NAD+ <=> D-Glucono-1,5-lactone 6-phosphate + NADH + H+ (R10907, EC 1.1.1.363). Catalysed by glucose-6-phosphate 1-dehydrogenase: zwf.
2) D-Glucono-1,5-lactone 6-phosphate <=> 6-Phospho-D-gluconate. D-Glucono-1,5-lactone 6-phosphate + H2O <=> 6-Phospho-D-gluconate (R02035, EC 3.1.1.31). Catalysed by 6-phosphogluconolactonase: pgl (LRS13_11335).
3) 6-Phospho-D-gluconate <=> D-Ribulose 5-phosphate. 6-Phospho-D-gluconate + NADP+ <=> D-Ribulose 5-phosphate + CO2 + NADPH + H+ (R01528, EC 1.1.1.44). Catalysed by 6-phosphogluconate dehydrogenase: gnd (LRS13_06090). Alternatively: 6-Phospho-D-gluconate + NAD+ <=> D-Ribulose 5-phosphate + CO2 + NADH + H+ (R10221, EC 1.1.1.343). Catalysed by 6-phosphogluconate dehydrogenase: gnd.
4) D-Ribulose 5-phosphate <=> D-Xylulose 5-phosphate (R01529, EC 5.1.3.1). Catalysed by ribulose-phosphate 3-epimerase: rpe (LRS13_15340).
5) From the product of step 3: D-Ribulose 5-phosphate <=> D-Ribose 5-phosphate. D-Ribose 5-phosphate <=> D-Ribulose 5-phosphate (R01056, EC 5.3.1.6). Catalysed by ribose 5-phosphate isomerase B: LRS13_11360, LRS13_17955.
6) D-Ribose 5-phosphate + D-Xylulose 5-phosphate <=> Sedoheptulose 7-phosphate + D-Glyceraldehyde 3-phosphate. Sedoheptulose 7-phosphate + D-Glyceraldehyde 3-phosphate <=> D-Ribose 5-phosphate + D-Xylulose 5-phosphate (R01641, EC 2.2.1.1). Catalysed by transketolase: tkt (LRS13_04735), LRS13_09155.
7) Sedoheptulose 7-phosphate + D-Glyceraldehyde 3-phosphate <=> D-Erythrose 4-phosphate + D-Fructose 6-phosphate (R08575, EC 2.2.1.2). Catalysed by transaldolase: tal (LRS13_16950), LRS13_25140.
8) D-Erythrose 4-phosphate + D-Xylulose 5-phosphate <=> D-Fructose 6-phosphate + D-Glyceraldehyde 3-phosphate. D-Fructose 6-phosphate + D-Glyceraldehyde 3-phosphate <=> D-Erythrose 4-phosphate + D-Xylulose 5-phosphate (R01067, EC 2.2.1.1). Catalysed by transketolase: tkt, LRS13_09155.
9) D-Fructose 6-phosphate <=> alpha-D-Glucose 6-phosphate. alpha-D-Glucose 6-phosphate <=> D-Fructose 6-phosphate (R13199, EC 5.3.1.9). Catalysed by glucose-6-phosphate isomerase: pgi (LRS13_06065); glucose/mannose-6-phosphate isomerase: LRS13_12160.
10) alpha-D-Glucose 6-phosphate <=> beta-D-Glucose 6-phosphate (R02739, EC 5.3.1.9). Catalysed by glucose-6-phosphate isomerase: pgi; glucose/mannose-6-phosphate isomerase: LRS13_12160.

De novo purine biosynthesis, PRPP + glutamine => IMP (module M00048, complete in this genome)
1) 5-Phospho-alpha-D-ribose 1-diphosphate + L-Glutamine <=> 5-Phosphoribosylamine. 5-Phosphoribosylamine + Diphosphate + L-Glutamate <=> L-Glutamine + 5-Phospho-alpha-D-ribose 1-diphosphate + H2O (R01072, EC 2.4.2.14). Catalysed by amidophosphoribosyltransferase: purF (LRS13_05620).
2) 5-Phosphoribosylamine <=> 5'-Phosphoribosylglycinamide. ATP + 5-Phosphoribosylamine + Glycine <=> ADP + Orthophosphate + 5'-Phosphoribosylglycinamide (R04144, EC 6.3.4.13). Catalysed by phosphoribosylamine---glycine ligase: purD (LRS13_05480).
3) 5'-Phosphoribosylglycinamide <=> 5'-Phosphoribosyl-N-formylglycinamide. 10-Formyltetrahydrofolate + 5'-Phosphoribosylglycinamide <=> Tetrahydrofolate + 5'-Phosphoribosyl-N-formylglycinamide (R04325, EC 2.1.2.2). Catalysed by phosphoribosylglycinamide formyltransferase 1: purN (LRS13_05650).
4) 5'-Phosphoribosyl-N-formylglycinamide <=> 2-(Formamido)-N1-(5'-phosphoribosyl)acetamidine. ATP + 5'-Phosphoribosyl-N-formylglycinamide + L-Glutamine + H2O <=> ADP + Orthophosphate + 2-(Formamido)-N1-(5'-phosphoribosyl)acetamidine + L-Glutamate (R04463, EC 6.3.5.3). Catalysed by phosphoribosylformylglycinamidine synthase subunit PurS: purS (LRS13_05580); phosphoribosylformylglycinamidine synthase subunit PurQ / glutaminase: purQ (LRS13_05585); phosphoribosylformylglycinamidine synthase subunit PurL: purL (LRS13_05605).
5) 2-(Formamido)-N1-(5'-phosphoribosyl)acetamidine <=> Aminoimidazole ribotide. ATP + 2-(Formamido)-N1-(5'-phosphoribosyl)acetamidine <=> ADP + Orthophosphate + Aminoimidazole ribotide (R04208, EC 6.3.3.1). Catalysed by phosphoribosylformylglycinamidine cyclo-ligase: purM (LRS13_04440).
6) Aminoimidazole ribotide <=> 5-Carboxyamino-1-(5-phospho-D-ribosyl)imidazole. ATP + Aminoimidazole ribotide + HCO3- <=> ADP + Orthophosphate + 5-Carboxyamino-1-(5-phospho-D-ribosyl)imidazole (R07404, EC 6.3.4.18). Catalysed by 5-(carboxyamino)imidazole ribonucleotide synthase: LRS13_11595.
7) 5-Carboxyamino-1-(5-phospho-D-ribosyl)imidazole <=> 1-(5-Phospho-D-ribosyl)-5-amino-4-imidazolecarboxylate (R07405, EC 5.4.99.18). Catalysed by 5-(carboxyamino)imidazole ribonucleotide mutase: purE (LRS13_05485), purE (LRS13_11590).
8) 1-(5-Phospho-D-ribosyl)-5-amino-4-imidazolecarboxylate <=> 1-(5'-Phosphoribosyl)-5-amino-4-(N-succinocarboxamide)-imidazole. ATP + 1-(5-Phospho-D-ribosyl)-5-amino-4-imidazolecarboxylate + L-Aspartate <=> ADP + Orthophosphate + 1-(5'-Phosphoribosyl)-5-amino-4-(N-succinocarboxamide)-imidazole (R04591, EC 6.3.2.6). Catalysed by phosphoribosylaminoimidazole-succinocarboxamide synthase: LRS13_05575.
9) 1-(5'-Phosphoribosyl)-5-amino-4-(N-succinocarboxamide)-imidazole <=> 1-(5'-Phosphoribosyl)-5-amino-4-imidazolecarboxamide. 1-(5'-Phosphoribosyl)-5-amino-4-(N-succinocarboxamide)-imidazole <=> Fumarate + 1-(5'-Phosphoribosyl)-5-amino-4-imidazolecarboxamide (R04559, EC 4.3.2.2). Catalysed by adenylosuccinate lyase: purB (LRS13_05505).
10) 1-(5'-Phosphoribosyl)-5-amino-4-imidazolecarboxamide <=> 1-(5'-Phosphoribosyl)-5-formamido-4-imidazolecarboxamide. 10-Formyltetrahydrofolate + 1-(5'-Phosphoribosyl)-5-amino-4-imidazolecarboxamide <=> Tetrahydrofolate + 1-(5'-Phosphoribosyl)-5-formamido-4-imidazolecarboxamide (R04560, EC 2.1.2.3). Catalysed by phosphoribosylaminoimidazolecarboxamide formyltransferase / IMP cyclohydrolase: purH (LRS13_05665).
11) 1-(5'-Phosphoribosyl)-5-formamido-4-imidazolecarboxamide <=> IMP. IMP + H2O <=> 1-(5'-Phosphoribosyl)-5-formamido-4-imidazolecarboxamide (R01127, EC 3.5.4.10). Catalysed by phosphoribosylaminoimidazolecarboxamide formyltransferase / IMP cyclohydrolase: purH.

Glycolysis (Embden-Meyerhof pathway), glucose => pyruvate (module M00001, complete in this genome)
1) alpha-D-Glucose <=> alpha-D-Glucose 6-phosphate. ATP + alpha-D-Glucose <=> ADP + alpha-D-Glucose 6-phosphate (R01786, EC 2.7.1.2). Catalysed by glucokinase: LRS13_06060, LRS13_11365.
2) alpha-D-Glucose 6-phosphate <=> D-Fructose 6-phosphate. Reaction R13199 (pgi, LRS13_12160), as in step 9 of module M00004.
3) D-Fructose 6-phosphate <=> D-Fructose 1,6-bisphosphate. ATP + D-Fructose 6-phosphate <=> ADP + D-Fructose 1,6-bisphosphate (R00756, EC 2.7.1.11). Catalysed by ATP-dependent phosphofructokinase / diphosphate-dependent phosphofructokinase: LRS13_19510.
4) D-Fructose 1,6-bisphosphate <=> Glycerone phosphate + D-Glyceraldehyde 3-phosphate (R01068, EC 4.1.2.13). Catalysed by fructose-bisphosphate aldolase, class I: LRS13_10230.
5) Glycerone phosphate <=> D-Glyceraldehyde 3-phosphate. D-Glyceraldehyde 3-phosphate <=> Glycerone phosphate (R01015, EC 5.3.1.1). Catalysed by triosephosphate isomerase (TIM): tpiA (LRS13_13295).
6) D-Glyceraldehyde 3-phosphate <=> 3-Phospho-D-glyceroyl phosphate. D-Glyceraldehyde 3-phosphate + Orthophosphate + NAD+ <=> 3-Phospho-D-glyceroyl phosphate + NADH + H+ (R01061, EC 1.2.1.12). Catalysed by glyceraldehyde 3-phosphate dehydrogenase (phosphorylating): gap (LRS13_13285).
7) 3-Phospho-D-glyceroyl phosphate <=> 3-Phospho-D-glycerate. ATP + 3-Phospho-D-glycerate <=> ADP + 3-Phospho-D-glyceroyl phosphate (R01512, EC 2.7.2.3). Catalysed by phosphoglycerate kinase: LRS13_13290.
8) 3-Phospho-D-glycerate <=> 2-Phospho-D-glycerate. 2-Phospho-D-glycerate <=> 3-Phospho-D-glycerate (R01518, EC 5.4.2.11, 5.4.2.12). Catalysed by 2,3-bisphosphoglycerate-independent phosphoglycerate mutase: gpmI (LRS13_13300); 2,3-bisphosphoglycerate-dependent phosphoglycerate mutase: LRS13_04560; 2,3-bisphosphoglycerate-independent phosphoglycerate mutase: LRS13_22365.
9) 2-Phospho-D-glycerate <=> Phosphoenolpyruvate. 2-Phospho-D-glycerate <=> Phosphoenolpyruvate + H2O (R00658, EC 4.2.1.11). Catalysed by enolase 1/2/3: eno (LRS13_10170).
10) Phosphoenolpyruvate <=> Pyruvate. ATP + Pyruvate <=> ADP + Phosphoenolpyruvate (R00200, EC 2.7.1.40). Catalysed by pyruvate kinase: pyk (LRS13_07190).

Lysine biosynthesis, succinyl-DAP pathway, aspartate => lysine (module M00016, complete in this genome)
1) L-Aspartate <=> 4-Phospho-L-aspartate. ATP + L-Aspartate <=> ADP + 4-Phospho-L-aspartate (R00480, EC 2.7.2.4). Catalysed by aspartate kinase: LRS13_09710.
2) 4-Phospho-L-aspartate <=> L-Aspartate 4-semialdehyde. L-Aspartate 4-semialdehyde + Orthophosphate + NADP+ <=> 4-Phospho-L-aspartate + NADPH + H+ (R02291, EC 1.2.1.11). Catalysed by aspartate-semialdehyde dehydrogenase: LRS13_09720.
3) L-Aspartate 4-semialdehyde <=> (2S,4S)-4-Hydroxy-2,3,4,5-tetrahydrodipicolinate. L-Aspartate 4-semialdehyde + Pyruvate <=> (2S,4S)-4-Hydroxy-2,3,4,5-tetrahydrodipicolinate + H2O (R10147, EC 4.3.3.7). Catalysed by 4-hydroxy-tetrahydrodipicolinate synthase: dapA (LRS13_17460).
4) (2S,4S)-4-Hydroxy-2,3,4,5-tetrahydrodipicolinate <=> 2,3,4,5-Tetrahydrodipicolinate. 2,3,4,5-Tetrahydrodipicolinate + NAD+ + H2O <=> (2S,4S)-4-Hydroxy-2,3,4,5-tetrahydrodipicolinate + NADH + H+ (R04198, EC 1.17.1.8). Catalysed by 4-hydroxy-tetrahydrodipicolinate reductase: LRS13_17490. Alternatively: 2,3,4,5-Tetrahydrodipicolinate + NADP+ + H2O <=> (2S,4S)-4-Hydroxy-2,3,4,5-tetrahydrodipicolinate + NADPH + H+ (R04199, EC 1.17.1.8). Catalysed by 4-hydroxy-tetrahydrodipicolinate reductase: LRS13_17490.
5) 2,3,4,5-Tetrahydrodipicolinate <=> N-Succinyl-2-L-amino-6-oxoheptanedioate. Succinyl-CoA + 2,3,4,5-Tetrahydrodipicolinate + H2O <=> CoA + N-Succinyl-2-L-amino-6-oxoheptanedioate (R04365, EC 2.3.1.117). Catalysed by 2,3,4,5-tetrahydropyridine-2,6-dicarboxylate N-succinyltransferase: LRS13_17335.
6) N-Succinyl-2-L-amino-6-oxoheptanedioate <=> N-Succinyl-LL-2,6-diaminoheptanedioate. N-Succinyl-LL-2,6-diaminoheptanedioate + 2-Oxoglutarate <=> N-Succinyl-2-L-amino-6-oxoheptanedioate + L-Glutamate (R04475, EC 2.6.1.17). Catalysed by acetylornithine/N-succinyldiaminopimelate aminotransferase: LRS13_16165.
7) N-Succinyl-LL-2,6-diaminoheptanedioate <=> LL-2,6-Diaminoheptanedioate. N-Succinyl-LL-2,6-diaminoheptanedioate + H2O <=> Succinate + LL-2,6-Diaminoheptanedioate (R02734, EC 3.5.1.18). Catalysed by succinyl-diaminopimelate desuccinylase: LRS13_12140, dapE (LRS13_17325).
8) LL-2,6-Diaminoheptanedioate <=> meso-2,6-Diaminoheptanedioate (R02735, EC 5.1.1.7). Catalysed by diaminopimelate epimerase: dapF (LRS13_17340).
9) meso-2,6-Diaminoheptanedioate <=> L-Lysine. meso-2,6-Diaminoheptanedioate <=> L-Lysine + CO2 (R00451, EC 4.1.1.20). Catalysed by diaminopimelate decarboxylase: lysA (LRS13_21855).

Gluconeogenesis, oxaloacetate => fructose-6P (module M00003, complete in this genome)
1) Oxaloacetate <=> Phosphoenolpyruvate. GTP + Oxaloacetate <=> GDP + Phosphoenolpyruvate + CO2 (R00431, EC 4.1.1.32). Catalysed by phosphoenolpyruvate carboxykinase (GTP): LRS13_14195. Alternatively: ITP + Oxaloacetate <=> IDP + Phosphoenolpyruvate + CO2 (R00726, EC 4.1.1.32). Catalysed by phosphoenolpyruvate carboxykinase (GTP): LRS13_14195.
2) Phosphoenolpyruvate <=> 2-Phospho-D-glycerate. Reaction R00658 (eno), as in step 9 of module M00001.
3) 2-Phospho-D-glycerate <=> 3-Phospho-D-glycerate. Reaction R01518 (gpmI, LRS13_04560, LRS13_22365), as in step 8 of module M00001.
4) 3-Phospho-D-glycerate <=> 3-Phospho-D-glyceroyl phosphate. Reaction R01512 (LRS13_13290), as in step 7 of module M00001.
5) 3-Phospho-D-glyceroyl phosphate <=> D-Glyceraldehyde 3-phosphate. Reaction R01061 (gap), as in step 6 of module M00001.
6) D-Glyceraldehyde 3-phosphate <=> Glycerone phosphate. Reaction R01015 (tpiA), as in step 5 of module M00001.
7) Glycerone phosphate + D-Glyceraldehyde 3-phosphate <=> D-Fructose 1,6-bisphosphate. Reaction R01068 (LRS13_10230), as in step 4 of module M00001.
8) D-Fructose 1,6-bisphosphate <=> D-Fructose 6-phosphate. D-Fructose 1,6-bisphosphate + H2O <=> D-Fructose 6-phosphate + Orthophosphate (R00762, EC 3.1.3.11). Catalysed by fructose-1,6-bisphosphatase II: glpX (LRS13_11390).

Shikimate pathway, phosphoenolpyruvate + erythrose-4P => chorismate (module M00022, complete in this genome)
1) Phosphoenolpyruvate + D-Erythrose 4-phosphate <=> 2-Dehydro-3-deoxy-D-arabino-heptonate 7-phosphate. Phosphoenolpyruvate + D-Erythrose 4-phosphate + H2O <=> 2-Dehydro-3-deoxy-D-arabino-heptonate 7-phosphate + Orthophosphate (R01826, EC 2.5.1.54). Catalysed by 3-deoxy-7-phosphoheptulonate synthase: LRS13_03005; 3-deoxy-7-phosphoheptulonate synthase: aroF (LRS13_15245).
2) 2-Dehydro-3-deoxy-D-arabino-heptonate 7-phosphate <=> 3-Dehydroquinate. 2-Dehydro-3-deoxy-D-arabino-heptonate 7-phosphate <=> 3-Dehydroquinate + Orthophosphate (R03083, EC 4.2.3.4). Catalysed by shikimate kinase / 3-dehydroquinate synthase: LRS13_18315.
3) 3-Dehydroquinate <=> 3-Dehydroshikimate. 3-Dehydroquinate <=> 3-Dehydroshikimate + H2O (R03084, EC 4.2.1.10). Catalysed by 3-dehydroquinate dehydratase II: LRS13_18310.
4) 3-Dehydroshikimate <=> Shikimate. Shikimate + NADP+ <=> 3-Dehydroshikimate + NADPH + H+ (R02413, EC 1.1.1.25). Catalysed by shikimate dehydrogenase: LRS13_18480.
5) Shikimate <=> Shikimate 3-phosphate. ATP + Shikimate <=> ADP + Shikimate 3-phosphate (R02412, EC 2.7.1.71). Catalysed by shikimate kinase / 3-dehydroquinate synthase: LRS13_18315.
6) Shikimate 3-phosphate <=> 5-O-(1-Carboxyvinyl)-3-phosphoshikimate. Phosphoenolpyruvate + Shikimate 3-phosphate <=> Orthophosphate + 5-O-(1-Carboxyvinyl)-3-phosphoshikimate (R03460, EC 2.5.1.19). Catalysed by 3-phosphoshikimate 1-carboxyvinyltransferase: aroA (LRS13_15255).
7) 5-O-(1-Carboxyvinyl)-3-phosphoshikimate <=> Chorismate. 5-O-(1-Carboxyvinyl)-3-phosphoshikimate <=> Chorismate + Orthophosphate (R01714, EC 4.2.3.5). Catalysed by chorismate synthase: aroC (LRS13_18320).

UDP-MurNAc biosynthesis, Fru-6P => UDP-MurNAc (module M00995, complete in this genome)
1) D-Fructose 6-phosphate <=> D-Glucosamine 6-phosphate. L-Glutamine + D-Fructose 6-phosphate <=> L-Glutamate + D-Glucosamine 6-phosphate (R00768, EC 2.6.1.16). Catalysed by glutamine---fructose-6-phosphate transaminase (isomerizing): glmS (LRS13_21135).
2) D-Glucosamine 6-phosphate <=> alpha-D-Glucosamine 1-phosphate. alpha-D-Glucosamine 1-phosphate <=> D-Glucosamine 6-phosphate (R02060, EC 5.4.2.10). Catalysed by phosphoglucosamine mutase: LRS13_21145.
3) alpha-D-Glucosamine 1-phosphate <=> N-Acetyl-alpha-D-glucosamine 1-phosphate. Acetyl-CoA + alpha-D-Glucosamine 1-phosphate <=> CoA + N-Acetyl-alpha-D-glucosamine 1-phosphate (R05332, EC 2.3.1.157). Catalysed by bifunctional UDP-N-acetylglucosamine pyrophosphorylase / glucosamine-1-phosphate N-acetyltransferase: glmU (LRS13_10055).
4) N-Acetyl-alpha-D-glucosamine 1-phosphate <=> UDP-N-acetyl-alpha-D-glucosamine. UTP + N-Acetyl-alpha-D-glucosamine 1-phosphate <=> Diphosphate + UDP-N-acetyl-alpha-D-glucosamine (R00416, EC 2.7.7.23). Catalysed by bifunctional UDP-N-acetylglucosamine pyrophosphorylase / glucosamine-1-phosphate N-acetyltransferase: glmU.
5) UDP-N-acetyl-alpha-D-glucosamine <=> UDP-N-acetyl-3-(1-carboxyvinyl)-D-glucosamine. Phosphoenolpyruvate + UDP-N-acetyl-alpha-D-glucosamine <=> UDP-N-acetyl-3-(1-carboxyvinyl)-D-glucosamine + Orthophosphate (R00660, EC 2.5.1.7). Catalysed by UDP-N-acetylglucosamine 1-carboxyvinyltransferase: murA (LRS13_16650).
6) UDP-N-acetyl-3-(1-carboxyvinyl)-D-glucosamine <=> UDP-N-acetylmuramate. UDP-N-acetylmuramate + NAD+ <=> UDP-N-acetyl-3-(1-carboxyvinyl)-D-glucosamine + NADH + H+ (R03191, EC 1.3.1.98). Catalysed by UDP-N-acetylmuramate dehydrogenase: LRS13_15120. Alternatively: UDP-N-acetylmuramate + NADP+ <=> UDP-N-acetyl-3-(1-carboxyvinyl)-D-glucosamine + NADPH + H+ (R03192, EC 1.3.1.98). Catalysed by UDP-N-acetylmuramate dehydrogenase: LRS13_15120.

Tryptophan biosynthesis, chorismate => tryptophan (module M00023, complete in this genome)
1) Chorismate <=> Anthranilate. Chorismate + Ammonia <=> Anthranilate + Pyruvate + H2O (R00985, EC 4.1.3.27). Catalysed by anthranilate synthase component I: trpE (LRS13_19605); anthranilate synthase component II: LRS13_19600. Alternatively: Chorismate + L-Glutamine <=> Anthranilate + Pyruvate + L-Glutamate (R00986, EC 4.1.3.27). Catalysed by anthranilate synthase component I: trpE; anthranilate synthase component II: LRS13_19600.
2) Anthranilate <=> N-(5-Phospho-D-ribosyl)anthranilate. N-(5-Phospho-D-ribosyl)anthranilate + Diphosphate <=> Anthranilate + 5-Phospho-alpha-D-ribose 1-diphosphate (R01073, EC 2.4.2.18). Catalysed by anthranilate phosphoribosyltransferase: trpD (LRS13_19590).
3) N-(5-Phospho-D-ribosyl)anthranilate <=> 1-(2-Carboxyphenylamino)-1-deoxy-D-ribulose 5-phosphate (R03509, EC 5.3.1.24). Catalysed by phosphoribosylanthranilate isomerase: LRS13_19545.
4) 1-(2-Carboxyphenylamino)-1-deoxy-D-ribulose 5-phosphate <=> Indoleglycerol phosphate. 1-(2-Carboxyphenylamino)-1-deoxy-D-ribulose 5-phosphate <=> Indoleglycerol phosphate + CO2 + H2O (R03508, EC 4.1.1.48). Catalysed by indole-3-glycerol phosphate synthase: trpC (LRS13_19585).
5) Indoleglycerol phosphate <=> L-Tryptophan. L-Serine + Indoleglycerol phosphate <=> L-Tryptophan + D-Glyceraldehyde 3-phosphate + H2O (R02722, EC 4.2.1.20). Catalysed by tryptophan synthase alpha chain: trpA (LRS13_19535); tryptophan synthase beta chain: trpB (LRS13_19540).

Threonine biosynthesis, aspartate => homoserine => threonine (module M00018, complete in this genome)
1) L-Aspartate <=> 4-Phospho-L-aspartate. Reaction R00480 (LRS13_09710), as in step 1 of module M00016.
2) 4-Phospho-L-aspartate <=> L-Aspartate 4-semialdehyde. Reaction R02291 (LRS13_09720), as in step 2 of module M00016.
3) L-Aspartate 4-semialdehyde <=> L-Homoserine. L-Homoserine + NAD+ <=> L-Aspartate 4-semialdehyde + NADH + H+ (R01773, EC 1.1.1.3). Catalysed by homoserine dehydrogenase: LRS13_21845. Alternatively: L-Homoserine + NADP+ <=> L-Aspartate 4-semialdehyde + NADPH + H+ (R01775, EC 1.1.1.3). Catalysed by homoserine dehydrogenase: LRS13_21845.
4) L-Homoserine <=> O-Phospho-L-homoserine. ATP + L-Homoserine <=> ADP + O-Phospho-L-homoserine (R01771, EC 2.7.1.39). Catalysed by homoserine kinase: thrB (LRS13_21830).
5) O-Phospho-L-homoserine <=> L-Threonine. O-Phospho-L-homoserine + H2O <=> L-Threonine + Orthophosphate (R01466, EC 4.2.3.1). Catalysed by threonine synthase: thrC (LRS13_17815), thrC (LRS13_21835).

Ornithine biosynthesis, glutamate => ornithine (module M00028, complete in this genome)
1) L-Glutamate <=> N-Acetyl-L-glutamate. Acetyl-CoA + L-Glutamate <=> CoA + N-Acetyl-L-glutamate (R00259, EC 2.3.1.1). Catalysed by glutamate N-acetyltransferase / amino-acid N-acetyltransferase: argJ (LRS13_16155).
2) N-Acetyl-L-glutamate <=> N-Acetyl-L-glutamate 5-phosphate. ATP + N-Acetyl-L-glutamate <=> ADP + N-Acetyl-L-glutamate 5-phosphate (R02649, EC 2.7.2.8). Catalysed by acetylglutamate kinase: argB (LRS13_16160).
3) N-Acetyl-L-glutamate 5-phosphate <=> N-Acetyl-L-glutamate 5-semialdehyde. N-Acetyl-L-glutamate 5-semialdehyde + Orthophosphate + NADP+ <=> N-Acetyl-L-glutamate 5-phosphate + NADPH + H+ (R03443, EC 1.2.1.38). Catalysed by N-acetyl-gamma-glutamyl-phosphate reductase: argC (LRS13_16150).
4) N-Acetyl-L-glutamate 5-semialdehyde <=> N-Acetylornithine. N-Acetylornithine + 2-Oxoglutarate <=> N-Acetyl-L-glutamate 5-semialdehyde + L-Glutamate (R02283, EC 2.6.1.11). Catalysed by acetylornithine/N-succinyldiaminopimelate aminotransferase: LRS13_16165.
5) N-Acetylornithine <=> L-Ornithine. N-Acetylornithine + L-Glutamate <=> L-Ornithine + N-Acetyl-L-glutamate (R02282, EC 2.3.1.35). Catalysed by glutamate N-acetyltransferase / amino-acid N-acetyltransferase: argJ.

Guanine ribonucleotide biosynthesis, IMP => GDP,GTP (module M00050, complete in this genome)
1) IMP <=> Xanthosine 5'-phosphate. IMP + NAD+ + H2O <=> Xanthosine 5'-phosphate + NADH + H+ (R01130, EC 1.1.1.205). Catalysed by IMP dehydrogenase: LRS13_21195.
2) Xanthosine 5'-phosphate <=> GMP. ATP + Xanthosine 5'-phosphate + Ammonia <=> AMP + Diphosphate + GMP (R01230, EC 6.3.5.2). Catalysed by GMP synthase (glutamine-hydrolysing): guaA (LRS13_21190). Alternatively: ATP + Xanthosine 5'-phosphate + L-Glutamine + H2O <=> AMP + Diphosphate + GMP + L-Glutamate (R01231, EC 6.3.5.2). Catalysed by GMP synthase (glutamine-hydrolysing): guaA.
3) GMP <=> GDP. ATP + GMP <=> ADP + GDP (R00332, EC 2.7.4.8). Catalysed by guanylate kinase: gmk (LRS13_17615).
4) GDP <=> GTP. ATP + GDP <=> ADP + GTP (R00330, EC 2.7.4.6). Catalysed by nucleoside-diphosphate kinase: ndk (LRS13_20240).

Pyrimidine ribonucleotide biosynthesis, UMP => UDP/UTP,CDP/CTP (module M00052, complete in this genome)
1) UMP <=> UDP. ATP + UMP <=> ADP + UDP (R00158, EC 2.7.4.22). Catalysed by uridylate kinase: pyrH (LRS13_16755).
2) UDP <=> UTP. ATP + UDP <=> ADP + UTP (R00156, EC 2.7.4.6). Catalysed by nucleoside-diphosphate kinase: ndk.
